A KEGG organism pathway
Organism: Nocardioides daphniae (Prokaryotes > Bacteria > Actinomycetota > Nocardioides)
Derived from the reference map by orthology, which does not show that the pathway is active here.

## Reaction sequence 1
1. L-Glutamate => N-Acetyl-L-glutamate. Acetyl-CoA + L-Glutamate <=> CoA + N-Acetyl-L-glutamate (R00259, EC 2.3.1.1). Catalysed by glutamate N-acetyltransferase / amino-acid N-acetyltransferase: argJ (E2C04_07930); N-acetylglutamate synthase: E2C04_04530.
2. N-Acetyl-L-glutamate => N-Acetyl-L-glutamate 5-phosphate. ATP + N-Acetyl-L-glutamate <=> ADP + N-Acetyl-L-glutamate 5-phosphate (R02649, EC 2.7.2.8). Catalysed by acetylglutamate kinase: argB (E2C04_07935).
3. N-Acetyl-L-glutamate 5-phosphate => N-Acetyl-L-glutamate 5-semialdehyde. N-Acetyl-L-glutamate 5-semialdehyde + Orthophosphate + NADP+ <=> N-Acetyl-L-glutamate 5-phosphate + NADPH + H+ (R03443, EC 1.2.1.38). Catalysed by N-acetyl-gamma-glutamyl-phosphate reductase: E2C04_07915.
4. N-Acetyl-L-glutamate 5-semialdehyde => N-Acetylornithine. N-Acetylornithine + 2-Oxoglutarate <=> N-Acetyl-L-glutamate 5-semialdehyde + L-Glutamate (R02283, EC 2.6.1.11). Catalysed by acetylornithine/N-succinyldiaminopimelate aminotransferase: E2C04_07940.
5. N-Acetylornithine => L-Ornithine. N-Acetylornithine + L-Glutamate <=> L-Ornithine + N-Acetyl-L-glutamate (R02282, EC 2.3.1.35). Catalysed by glutamate N-acetyltransferase / amino-acid N-acetyltransferase: argJ.

## Reaction sequence 2
1. 3-Methyl-2-oxobutanoic acid + Acetyl-CoA => alpha-Isopropylmalate. alpha-Isopropylmalate + CoA <=> Acetyl-CoA + 3-Methyl-2-oxobutanoic acid + H2O (R01213, EC 2.3.3.13). Catalysed by 2-isopropylmalate synthase: leuA (E2C04_11555).
2. alpha-Isopropylmalate => (2R,3S)-3-Isopropylmalate. alpha-Isopropylmalate <=> 2-Isopropylmaleate + H2O (R03968, EC 4.2.1.33). Catalysed by 3-isopropylmalate/(R)-2-methylmalate dehydratase large subunit: leuC (E2C04_06010); 3-isopropylmalate/(R)-2-methylmalate dehydratase small subunit: leuD (E2C04_06015). Then: (2R,3S)-3-Isopropylmalate <=> 2-Isopropylmaleate + H2O (R04001, EC 4.2.1.33). Catalysed by 3-isopropylmalate/(R)-2-methylmalate dehydratase large subunit: leuC; 3-isopropylmalate/(R)-2-methylmalate dehydratase small subunit: leuD.
3. (2R,3S)-3-Isopropylmalate => 4-Methyl-2-oxopentanoate. (2R,3S)-3-Isopropylmalate + NAD+ <=> (2S)-2-Isopropyl-3-oxosuccinate + NADH + H+ (R04426, EC 1.1.1.85). Catalysed by 3-isopropylmalate dehydrogenase: E2C04_05895. Then: 4-Methyl-2-oxopentanoate + CO2 <=> (2S)-2-Isopropyl-3-oxosuccinate (R01652). Non-enzymatic.

## Reaction sequence 3 (genes listed for only part of it)
1. Pyruvate => (S)-2-Acetolactate. (S)-2-Acetolactate + CO2 <=> 2 Pyruvate (R00226, EC 2.2.1.6). Catalysed by acetolactate synthase I/III small subunit: ilvN (E2C04_05840).
2. (S)-2-Acetolactate => 3-Hydroxy-3-methyl-2-oxobutanoic acid. Reaction R05071. No gene is listed for this step.
3. 3-Hydroxy-3-methyl-2-oxobutanoic acid => (R)-2,3-Dihydroxy-3-methylbutanoate. Reaction R04440. No gene is listed for this step.
4. (R)-2,3-Dihydroxy-3-methylbutanoate => 3-Methyl-2-oxobutanoic acid. (R)-2,3-Dihydroxy-3-methylbutanoate <=> 3-Methyl-2-oxobutanoic acid + H2O (R04441, EC 4.2.1.9). Catalysed by dihydroxy-acid dehydratase: ilvD (E2C04_05780).
5. 3-Methyl-2-oxobutanoic acid <=> L-Valine. L-Valine + 2-Oxoglutarate <=> 3-Methyl-2-oxobutanoic acid + L-Glutamate (R01214, EC 2.6.1.42). Catalysed by branched-chain amino acid aminotransferase: E2C04_05900, E2C04_10125.
6. New starting compound: 2-Oxobutanoate => (S)-2-Aceto-2-hydroxybutanoate. Pyruvate + 2-Oxobutanoate <=> (S)-2-Aceto-2-hydroxybutanoate + CO2 (R08648, EC 2.2.1.6). Catalysed by acetolactate synthase I/III small subunit: ilvN.
7. (S)-2-Aceto-2-hydroxybutanoate => (R)-3-Hydroxy-3-methyl-2-oxopentanoate. Reaction R05069. No gene is listed for this step.
8. (R)-3-Hydroxy-3-methyl-2-oxopentanoate => (R)-2,3-Dihydroxy-3-methylpentanoate. Reaction R05068. No gene is listed for this step.
9. (R)-2,3-Dihydroxy-3-methylpentanoate => (S)-3-Methyl-2-oxopentanoic acid. (R)-2,3-Dihydroxy-3-methylpentanoate <=> (S)-3-Methyl-2-oxopentanoic acid + H2O (R05070, EC 4.2.1.9). Catalysed by dihydroxy-acid dehydratase: ilvD.
10. (S)-3-Methyl-2-oxopentanoic acid <=> L-Isoleucine. L-Isoleucine + 2-Oxoglutarate <=> (S)-3-Methyl-2-oxopentanoic acid + L-Glutamate (R02199, EC 2.6.1.42). Catalysed by branched-chain amino acid aminotransferase: E2C04_05900, E2C04_10125.

## Reaction sequence 4 (genes listed for only part of it)
1. Oxaloacetate + Acetyl-CoA => Citrate. Citrate + CoA <=> Acetyl-CoA + H2O + Oxaloacetate (R00351, EC 2.3.3.1). Catalysed by citrate synthase: E2C04_15075.
2. Citrate => Isocitrate. Citrate <=> cis-Aconitate + H2O (R01325, EC 4.2.1.3). Catalysed by aconitate hydratase: E2C04_07540. Then: Isocitrate <=> cis-Aconitate + H2O (R01900, EC 4.2.1.3). Catalysed by aconitate hydratase: E2C04_07540. Alternatively: Citrate <=> Isocitrate (R01324, EC 4.2.1.3). Catalysed by aconitate hydratase: E2C04_07540.
3. Isocitrate => 2-Oxoglutarate. Reaction R01899 then R00268 or R00267 or R00709. No gene is listed for this step.

## Reaction sequence 5 (genes listed for only part of it)
1. Pyruvate => (R)-2-Methylmalate. Reaction R07399. No gene is listed for this step.
2. (R)-2-Methylmalate => 2-Methylmaleate. (R)-2-Methylmalate <=> 2-Methylmaleate + H2O (R03896, EC 4.2.1.35). Catalysed by 3-isopropylmalate/(R)-2-methylmalate dehydratase large subunit: leuC; 3-isopropylmalate/(R)-2-methylmalate dehydratase small subunit: leuD.
3. 2-Methylmaleate => D-erythro-3-Methylmalate. 2-Methylmaleate + H2O <=> D-erythro-3-Methylmalate (R03898, EC 4.2.1.35). Catalysed by 3-isopropylmalate/(R)-2-methylmalate dehydratase large subunit: leuC; 3-isopropylmalate/(R)-2-methylmalate dehydratase small subunit: leuD.
4. D-erythro-3-Methylmalate => 2-Oxobutanoate. 2-Oxobutanoate + CO2 + NADH + H+ <=> D-erythro-3-Methylmalate + NAD+ (R00994, EC 1.1.1.85). Catalysed by 3-isopropylmalate dehydrogenase: E2C04_05895.

## Further reactions
  L-Aspartate => 4-Phospho-L-aspartate. ATP + L-Aspartate <=> ADP + 4-Phospho-L-aspartate (R00480, EC 2.7.2.4). Catalysed by aspartate kinase: E2C04_16485.
  2-Oxoglutarate <=> L-Glutamate. L-Alanine + 2-Oxoglutarate <=> Pyruvate + L-Glutamate (R00258, EC 2.6.1.2). Catalysed by alanine-synthesizing transaminase: E2C04_17425.
  Links 2-Oxoglutarate + L-Phenylalanine and L-Glutamate + Phenylpyruvate. L-Phenylalanine + 2-Oxoglutarate <=> Phenylpyruvate + L-Glutamate (R00694, EC 2.6.1.1). Catalysed by aspartate aminotransferase: E2C04_15200.
  Links 2-Oxoglutarate + L-Tyrosine and L-Glutamate + 3-(4-Hydroxyphenyl)pyruvate. L-Tyrosine + 2-Oxoglutarate <=> 3-(4-Hydroxyphenyl)pyruvate + L-Glutamate (R00734, EC 2.6.1.1). Catalysed by aspartate aminotransferase: E2C04_15200.
  2-Oxoglutarate => Succinyl-CoA. 2 Reduced ferredoxin + Succinyl-CoA + CO2 + 2 H+ <=> 2 Oxidized ferredoxin + 2-Oxoglutarate + CoA (R01197, EC 1.2.7.11, 1.2.7.3). Catalysed by 2-oxoglutarate/2-oxoacid ferredoxin oxidoreductase subunit beta: E2C04_02970, E2C04_15400.
  2-Oxoglutarate => Succinyl-CoA. 2-Oxoglutarate + CoA + NAD+ <=> Succinyl-CoA + CO2 + NADH + H+ (R08549, EC 1.2.1.105). Catalysed by dihydrolipoyl dehydrogenase: lpdA (E2C04_13105).
  2-Oxoadipate => Glutaryl-CoA. 2-Oxoadipate + CoA + NAD+ <=> Glutaryl-CoA + CO2 + NADH + H+ (R01933, EC 1.2.1.-). Catalysed by dihydrolipoyl dehydrogenase: lpdA.
  Pyruvate => Acetyl-CoA. Pyruvate + CoA + NAD+ <=> Acetyl-CoA + CO2 + NADH + H+ (R00209, EC 1.2.1.104). Catalysed by pyruvate dehydrogenase E1 component: E2C04_10750, aceE (E2C04_11340); dihydrolipoyl dehydrogenase: lpdA; pyruvate dehydrogenase E2 component (dihydrolipoyllysine-residue acetyltransferase): sucB (E2C04_10420).
  Pyruvate => Acetyl-CoA. 2 Reduced ferredoxin + Acetyl-CoA + CO2 + 2 H+ <=> 2 Oxidized ferredoxin + Pyruvate + CoA (R01196, EC 1.2.7.11). Catalysed by 2-oxoglutarate/2-oxoacid ferredoxin oxidoreductase subunit beta: E2C04_02970, E2C04_15400.
  3-Methyl-2-oxobutanoic acid => 2-Methylpropanoyl-CoA. 3-Methyl-2-oxobutanoic acid + CoA + NAD+ <=> 2-Methylpropanoyl-CoA + CO2 + NADH + H+ (R01210, EC 1.2.1.25). Catalysed by 2-oxoisovalerate dehydrogenase E1 component subunit alpha: pdhA (E2C04_01605); 2-oxoisovalerate dehydrogenase E1 component subunit beta: E2C04_01610; dihydrolipoyl dehydrogenase: lpdA.
  2-Oxobutanoate <=> (S)-2-Aminobutanoate. (S)-2-Aminobutanoate + 2-Oxoglutarate <=> 2-Oxobutanoate + L-Glutamate (R10991, EC 2.6.1.42). Catalysed by branched-chain amino acid aminotransferase: E2C04_05900, E2C04_10125.
  (S)-3-Methyl-2-oxopentanoic acid => (S)-2-Methylbutanoyl-CoA. (S)-3-Methyl-2-oxopentanoic acid + CoA + NAD+ <=> (S)-2-Methylbutanoyl-CoA + CO2 + NADH + H+ (R03171, EC 1.2.1.25). Catalysed by 2-oxoisovalerate dehydrogenase E1 component subunit alpha: pdhA; 2-oxoisovalerate dehydrogenase E1 component subunit beta: E2C04_01610; dihydrolipoyl dehydrogenase: lpdA.
  Oxaloacetate <=> L-Aspartate. L-Aspartate + 2-Oxoglutarate <=> Oxaloacetate + L-Glutamate (R00355, EC 2.6.1.1). Catalysed by aspartate aminotransferase: E2C04_15200.
  alpha-Isopropylmalate => (2R,3S)-3-Isopropylmalate. (2R,3S)-3-Isopropylmalate <=> alpha-Isopropylmalate (R10170, EC 4.2.1.33). Catalysed by 3-isopropylmalate/(R)-2-methylmalate dehydratase large subunit: leuC; 3-isopropylmalate/(R)-2-methylmalate dehydratase small subunit: leuD.
  (2R,3S)-3-Isopropylmalate => 4-Methyl-2-oxopentanoate. (2R,3S)-3-Isopropylmalate + NAD+ <=> 4-Methyl-2-oxopentanoate + CO2 + NADH + H+ (R10052, EC 1.1.1.85). Catalysed by 3-isopropylmalate dehydrogenase: E2C04_05895.
  4-Methyl-2-oxopentanoate <=> L-Leucine. L-Leucine + 2-Oxoglutarate <=> 4-Methyl-2-oxopentanoate + L-Glutamate (R01090, EC 2.6.1.42). Catalysed by branched-chain amino acid aminotransferase: E2C04_05900, E2C04_10125.
  4-Methyl-2-oxopentanoate => 3-Methylbutanoyl-CoA. 4-Methyl-2-oxopentanoate + CoA + NAD+ <=> 3-Methylbutanoyl-CoA + CO2 + NADH + H+ (R01651, EC 1.2.1.25). Catalysed by 2-oxoisovalerate dehydrogenase E1 component subunit alpha: pdhA; 2-oxoisovalerate dehydrogenase E1 component subunit beta: E2C04_01610; dihydrolipoyl dehydrogenase: lpdA.
  2-(2'-Methylthio)ethylmalic acid <=> 3-(2'-Methylthio)ethylmalic acid (R08620, EC 4.2.1.170). Catalysed by 3-isopropylmalate/(R)-2-methylmalate dehydratase large subunit: leuC.
  Links 2-Oxo-5-methylthiopentanoic acid and Homomethionine. 2-Oxo-5-methylthiopentanoic acid + L-Amino acid <=> Homomethionine + 2-Oxo acid (R08622, EC 2.6.1.-). Catalysed by branched-chain amino acid aminotransferase: E2C04_05900, E2C04_10125.
  2-(3'-Methylthio)propylmalic acid <=> 3-(3'-Methylthio)propylmalic acid (R08624, EC 4.2.1.170). Catalysed by 3-isopropylmalate/(R)-2-methylmalate dehydratase large subunit: leuC.
  Links 2-Oxo-6-methylthiohexanoic acid and Dihomomethionine. 2-Oxo-6-methylthiohexanoic acid + L-Amino acid <=> Dihomomethionine + 2-Oxo acid (R08626, EC 2.6.1.-). Catalysed by branched-chain amino acid aminotransferase: E2C04_05900, E2C04_10125.
  2-(4'-Methylthio)butylmalic acid <=> 3-(4'-Methylthio)butylmalic acid (R08628, EC 4.2.1.170). Catalysed by 3-isopropylmalate/(R)-2-methylmalate dehydratase large subunit: leuC.
  2-(5'-Methylthio)pentylmalic acid <=> 3-(5'-Methylthio)pentylmalic acid (R08634, EC 4.2.1.170). Catalysed by 3-isopropylmalate/(R)-2-methylmalate dehydratase large subunit: leuC.
  2-(6'-Methylthio)hexylmalic acid <=> 3-(6'-Methylthio)hexylmalic acid (R08641, EC 4.2.1.170). Catalysed by 3-isopropylmalate/(R)-2-methylmalate dehydratase large subunit: leuC.
  2-(7'-Methylthio)heptylmalic acid <=> 3-(7'-Methylthio)heptylmalic acid (R08645, EC 4.2.1.170). Catalysed by 3-isopropylmalate/(R)-2-methylmalate dehydratase large subunit: leuC.

The pathway described above: 2-Oxocarboxylic acid metabolism - Nocardioides daphniae
KEGG pathway ndp01210
Class: Pathway map

2-Oxocarboxylic acids, also called 2-oxo acids and alpha-keto acids, are the most elementary set of metabolites that includes pyruvate (2-oxopropanoate), 2-oxobutanoate, oxaloacetate (2-oxosuccinate) and 2-oxoglutarate. This diagram illustrates the architecture of chain extension and modification reaction modules for 2-oxocarboxylic acids. The chain extension module RM001 is a tricarboxylic pathway where acetyl-CoA derived carbon is used to extend the chain length by one. The chain modification modules RM002 (including RM032) and RM033, together with a reductive amination step (RC00006 or RC00036), generate basic and branched-chain amino acids, respectively. The modification module RM030 is used in the biosynthesis of glucosinolates, a class of plant secondary metabolites, for conversion to oxime followed by addition of thio-glucose moiety. Furthermore, the chain extension from 2-oxoadipate to 2-oxosuberate is followed by coenzyme B biosynthesis in methonogenic archaea.

## Modules complete in this genome
  Ornithine biosynthesis, glutamate => ornithine (M00028)
  Leucine biosynthesis, 2-oxoisovalerate => 2-oxoisocaproate (M00432)
  Pyruvate oxidation, pyruvate => acetyl-CoA (M00307)
